Methionine and cysteine metabolism in Loigolactobacillus coryniformis
Subsystem of Lactobacillus_coryniformis_subsp_coryniformis_CECT_5711 (opencobra/cobratoolbox), a genome-scale metabolic model of Loigolactobacillus coryniformis. It holds 21 reactions and 24 genes.

1. homoserine O-trans-acetylase (HSERTA), EC 2.3.1.31
   Acetyl-CoA + L-homoserine <=> O-Acetyl-L-homoserine + CoA  (cytosol)
   Genes: g.25201.CDS.623

2. O-acetylhomoserine (thiol)-lyase (AHSERL2), EC 2.5.1.49
   O-Acetyl-L-homoserine + Hydrogen sulfide => acetate + H+ + L-homocysteine  (cytosol)
   Genes: g.25201.CDS.928 or g.25201.CDS.1686 or g.25201.CDS.566

3. O-Acetyl-L-homoserine acetate-lyase (AHSERL3)
   O-Acetyl-L-homoserine + Reduced thioredoxin + thiosulfate(2-) <=> acetate + H+ + L-homocysteine + Sulfite + Oxidized thioredoxin  (cytosol)
   Genes: g.25201.CDS.566 or g.25201.CDS.1686 or g.25201.CDS.928

4. Cystathionine Beta-Synthase (CYSTS), EC 4.2.1.22
   L-homocysteine + L-serine => L-cystathionine + H2O  (cytosol)
   Genes: g.25201.CDS.765 or g.25201.CDS.765

5. Cystathionine G-Lyase (CYSTGL), EC 4.4.1.1
   L-cystathionine + H2O => 2-Oxobutanoate + L-cysteine + Ammonium  (cytosol)
   Genes: g.25201.CDS.973

6. O-succinylhomoserine lyase (elimination), reversible (SHSL4r), EC 2.5.1.48, 4.2.99.9, 4.3.1
   H2O + O-Succinyl-L-homoserine <=> 2-Oxobutanoate + H+ + Ammonium + Succinate  (cytosol)
   Genes: g.25201.CDS.320

7. O-succinylhomoserine lyase reversible (SHSL1r)
   L-cysteine + O-Succinyl-L-homoserine <=> L-cystathionine + H+ + Succinate  (cytosol)
   Genes: g.25201.CDS.320

8. Cysteine Desulfhydrase (CYSDS), EC 4.4.1.1, 4.4.1.28, 4.4.1.8
   L-cysteine + H2O => Hydrogen sulfide + Ammonium + pyruvate  (cytosol)
   Genes: g.25201.CDS.973

9. O-succinylhomoserine lyase (H2S), irreversible (SHSL2), EC 2.5.1.-, 2.5.1.48
   Hydrogen sulfide + O-Succinyl-L-homoserine => H+ + L-homocysteine + Succinate  (cytosol)
   Genes: g.25201.CDS.928 or g.25201.CDS.1686 or g.25201.CDS.566

10. homocysteine S-methyltransferase (HCYSMT), EC 2.1.1, 2.1.1.10
   S-Adenosyl-L-methionine + L-homocysteine => S-Adenosyl-L-homocysteine + H+ + L-methionine  (cytosol)
   Genes: g.25201.CDS.1406

11. Methyltransferase (5MTHCYST)
   5 Methyltetrahydropteroyltri L glutamate + S-Adenosyl-L-homocysteine + H+ <=> S-Adenosyl-L-methionine + Tetrahydropteroyltri L glutamate  (cytosol)
   Genes: g.25201.CDS.2145 or g.25201.CDS.1673

12. S-adenosylhomocysteine nucleosidase reversible (AHCYSNS_r), EC 3.2.2.9
   S-Adenosyl-L-homocysteine + H2O <=> Adenine + S-Ribosyl-L-homocysteine  (cytosol)
   Genes: g.25201.CDS.317 and g.25201.CDS.317

13. S-ribosylhomocysteine cleavage enzyme (RHCCE), EC 4.4.1.21
   S-Ribosyl-L-homocysteine => 4,5-dihydroxy-2,3-pentanedione + L-homocysteine  (cytosol)
   Genes: g.25201.CDS.1312

14. Homocysteine Methyltransferase (HCYSMT2), EC 2.1.1.10
   L-homocysteine + S-Methyl-L-methionine => H+ + 2 L-methionine  (cytosol)
   Genes: g.25201.CDS.1406

15. Methionine Adenosyltransferase (METAT), EC 2.5.1.6
   ATP + H2O + L-methionine => S-Adenosyl-L-methionine + phosphate + Diphosphate  (cytosol)
   Genes: g.25201.CDS.2705

16. 5 methyltetrahydropteroyltriglutamate homocysteine S methyltransferase (MTHPTGHM)
   5 Methyltetrahydropteroyltri L glutamate + L-homocysteine => L-methionine + Tetrahydropteroyltri L glutamate  (cytosol)
   Genes: g.25201.CDS.2145 or g.25201.CDS.1673

17. O-Acetyl-L-homoserine succinate-lyase (adding cysteine) (METB1), EC 2.5.1.48
   O-Acetyl-L-homoserine + L-cysteine => acetate + L-cystathionine + H+  (cytosol)
   Genes: g.25201.CDS.320

18. homoserine O-succinyltransferase (HSST), EC 2.3.1.46
   L-homoserine + Succinyl-CoA => CoA + O-Succinyl-L-homoserine  (cytosol)
   Genes: g.25201.CDS.1332

19. 3-Mercaptolactate:NAD+ Oxidoreductase (MCLOR)
   3-Mercaptolactate + NAD+ <=> H+ + 3-mercaptopyruvate + NADH  (cytosol)
   Genes: g.25201.CDS.2346 or g.25201.CDS.2593 or g.25201.CDS.2237 or g.25201.CDS.2286

20. Serine acetyltransferase (EC 2.3.1.30) (SERATi)
   Acetyl-CoA + L-serine => O-Acetyl-L-serine + CoA  (cytosol)
   Genes: g.25201.CDS.565

21. L-Serine Ammonia-Lyase Ec:4.3.1.17 (r0060)
   L-serine => Ammonium + pyruvate  (cytosol)
   Genes: (g.25201.CDS.2370 or g.25201.CDS.2759 or g.25201.CDS.408) and (g.25201.CDS.940 or g.25201.CDS.2174)

Genes: g.25201.CDS.2145, g.25201.CDS.1673, g.25201.CDS.317, g.25201.CDS.928, g.25201.CDS.1686, g.25201.CDS.566, g.25201.CDS.973, g.25201.CDS.765, g.25201.CDS.1406, g.25201.CDS.623, g.25201.CDS.1332, g.25201.CDS.2346, g.25201.CDS.2593, g.25201.CDS.2237, g.25201.CDS.2286, g.25201.CDS.2705, g.25201.CDS.320, g.25201.CDS.1312, g.25201.CDS.565, g.25201.CDS.2370, g.25201.CDS.2759, g.25201.CDS.408, g.25201.CDS.940, g.25201.CDS.2174